One subsystem of Model Exported from COBRA Toolbox (emilpaulitz/PCM), a genome-scale metabolic model of an organism or community that the file does not name: 8 reactions and 8 genes.

reaction | equation | compartment | EC | gene rule | PMID
ATP:L-aspartate 4-phosphotransferase | Adenosine 5-triphosphate + Aspartate → Adenosine 5-diphosphate + Aspartyl-4-phosphate | chloroplast | 2.7.2.4 | ATTaz_0_1G37510 or ATTaz_0_3G11110 or ATTaz_0_4G27040 or ATTaz_0_5G21170 | -
L-Aspartate-4-semialdehyde:NADP+ oxidoreductase (phosphorylating) | NADP+ + Orthophosphate + Aspartate 4-semialdehyde ⇌ NADPH + H+, proton + Aspartyl-4-phosphate | chloroplast | 1.2.1.11 | - | -
L-Homoserine:NAD+ oxidoreductase | NAD+ + Homoserine ⇌ NADH + H+, proton + Aspartate 4-semialdehyde | chloroplast | 1.1.1.3 | ATTaz_0_1G37510 or ATTaz_0_4G27040 | -
L-homoserine:NADP+ oxidoreductase | NADP+ + Homoserine ⇌ NADPH + H+, proton + Aspartate 4-semialdehyde | chloroplast | 1.1.1.3 | ATTaz_0_1G37510 or ATTaz_0_4G27040 | -
2,3,4,5-tetrahydrodipicolinate:NAD+ 4-oxidoreductase | H2O, water + NAD+ + 2,3,4,5-Tetrahydrodipicolinate ⇌ NADH + H+, proton + (2S,4S)-4-Hydroxy-2,3,4,5-tetrahydrodipicolinate | chloroplast | 1.17.1.8 | ATTaz_0_2G42980 or ATTaz_0_3G55090 | -
2,3,4,5-tetrahydrodipicolinate:NADP+ 4-oxidoreductase | H2O, water + NADP+ + 2,3,4,5-Tetrahydrodipicolinate ⇌ NADPH + H+, proton + (2S,4S)-4-Hydroxy-2,3,4,5-tetrahydrodipicolinate | chloroplast | 1.17.1.8 | ATTaz_0_2G42980 or ATTaz_0_3G55090 | -
LL-2,6-diaminoheptanedioate:2-oxoglutarate aminotransferase | alpha-Ketoglutarate, 2-Oxoglutarate + Diaminopimelate ⇌ H2O, water + Glutamate + H+, proton + 2,3,4,5-Tetrahydrodipicolinate | chloroplast | 2.6.1.83 | ATTaz_0_4G40800 | -
LL-2,6-Diaminoheptanedioate 2-epimerase | Diaminopimelate ⇌ meso-Diaminopimelate | chloroplast | 5.1.1.7 | ATTaz_0_3G49140 | -

Subsystem: Lysine biosynthesis